Pathway: Chloroalkane and chloroalkene degradation - Mycoplasmopsis fermentans JER
KEGG pathway mfr00625
Organism: Mycoplasmopsis fermentans JER (Prokaryotes > Bacteria > Mycoplasmatota > Mycoplasmopsis)
Derived from the reference map by orthology, which does not show that the pathway is active here.
Class: Metabolism > Xenobiotics biodegradation and metabolism

[Reactions]
* Chloroacetaldehyde => Chloroacetic acid. Chloroacetaldehyde + NAD+ + H2O <=> Chloroacetic acid + NADH + H+ (R05286, EC 1.2.1.3). Catalysed by aldehyde dehydrogenase (NAD+): MFE_08180.
* trans-3-Chloro-2-propene-1-ol => trans-3-Chloroallyl aldehyde. trans-3-Chloro-2-propene-1-ol + NAD+ <=> trans-3-Chloroallyl aldehyde + NADH + H+ (R05233, EC 1.1.1.1). Catalysed by alcohol dehydrogenase, propanol-preferring: MFE_06130.
* trans-3-Chloroallyl aldehyde => trans-3-Chloroacrylic acid. trans-3-Chloroallyl aldehyde + H2O <=> trans-3-Chloroacrylic acid + 2 H+ (R05237, EC 1.2.1.3). Catalysed by aldehyde dehydrogenase (NAD+): MFE_08180.
* cis-3-Chloro-2-propene-1-ol => cis-3-Chloroallyl aldehyde. cis-3-Chloro-2-propene-1-ol + NAD+ <=> cis-3-Chloroallyl aldehyde + NADH + H+ (R05234, EC 1.1.1.1). Catalysed by alcohol dehydrogenase, propanol-preferring: MFE_06130.
* cis-3-Chloroallyl aldehyde => cis-3-Chloroacrylic acid. cis-3-Chloroallyl aldehyde + H2O <=> cis-3-Chloroacrylic acid + 2 H+ (R05238, EC 1.2.1.3). Catalysed by aldehyde dehydrogenase (NAD+): MFE_08180.
